Folate biosynthesis in an organism or community that the file does not name
Subsystem of nanno_CCMP537_ori (svooss/iSO1949_N_oceanica-GEM), a genome-scale metabolic model of an organism or community that the file does not name. It holds 14 reactions and 10 genes.

1. 10-Formyltetrahydrofolate:L-glutamate ligase (ADP-forming) (10FTHFGLULLm), EC 6.3.2.17
   10-Formyltetrahydrofolate + ATP + L-Glutamate => 10-Formyltetrahydrofolyl L-glutamate + ADP + Phosphate  (mitochondrion)
   Genes: evm.model.NODE_5746_length_133249_cov_26.729649.22

2. chorismate:L-glutamine aminotransferase (ADCS), EC 2.6.1.85
   chorismate + L-Glutamine => 4-Amino-4-deoxychorismate + L-Glutamate  (cytoplasm)
   Genes: (NSV4U010068.m.28849 or evm.model.NODE_4354_length_201559_cov_25.978880.27) and evm.model.NODE_3463_length_5611_cov_45.437534.1

3. 4-amino-4-deoxychorismate pyruvate-lyase (ADCL), EC 4.1.3.38
   4-Amino-4-deoxychorismate => 4-Aminobenzoate + H+ + Pyruvate  (cytoplasm)
   Genes: evm.model.NODE_372_length_17042_cov_30.369909.3

4. 2-Amino-4-hydroxy-6-hydroxymethyl-7,8-dihydropteridine:4-aminobenzoate 2-amino-4-hydroxydihydropteridine-6-methenyltransferase (DHPS)
   2-Amino-4-hydroxy-6-hydroxymethyl-7,8-dihydropteridine + 4-Aminobenzoate => Dihydropteroate + H2O  (cytoplasm)
   Genes: evm.model.NODE_558_length_13477_cov_34.469391.2

5. 7,8-dihydropteroate:L-glutamate ligase (ADP-forming) (DHFS), EC 6.3.2.12, 6.3.2.17
   ATP + Dihydropteroate + L-Glutamate => ADP + 7,8-Dihydrofolate + H+ + Phosphate  (cytoplasm)
   Genes: evm.model.NODE_5111_length_67305_cov_25.220356.4

6. 2-Amino-4-hydroxy-6-hydroxymethyl-7,8-dihydropteridine-diphosphate:4-aminobenzoate 2-amino-4-hydroxydihydropteridine-6-methenyltransferase (FOLD3), EC 2.5.1.15
   2-Amino-7,8-dihydro-4-hydroxy-6-(diphosphooxymethyl)pteridine + 4-Aminobenzoate => Dihydropteroate + H+ + Diphosphate  (cytoplasm)
   Genes: evm.model.NODE_558_length_13477_cov_34.469391.2

7. 10-Formyltetrahydrofolate:L-glutamate ligase (ADP-forming) (10FTHFGLULL), EC 6.3.2.17
   10-Formyltetrahydrofolate + ATP + L-Glutamate => 10-Formyltetrahydrofolyl L-glutamate + ADP + Phosphate  (cytoplasm)
   Genes: evm.model.NODE_5111_length_67305_cov_25.220356.4

8. Tetrahydrofolate:L-glutamate gamma-ligase (ADP-forming) (THFGLUS), EC 6.3.2.17
   ATP + L-Glutamate + 5,6,7,8-Tetrahydrofolate => ADP + Phosphate + Tetrahydrofolyl-[Glu](2)  (cytoplasm)
   Genes: evm.model.NODE_5111_length_67305_cov_25.220356.4

9. gamma-glutamyl hydrolase (THFGLUH), EC 3.4.17.11
   H2O + Tetrahydrofolyl-[Glu](2) => L-Glutamate + H+ + 5,6,7,8-Tetrahydrofolate  (cytoplasm)
   Genes: evm.model.NODE_638_length_19197_cov_28.823669.2

10. Dihydrofolate:NAD+ oxidoreductase (DHFOR), EC 1.5.1.3
   Folate + H+ + NADH => 7,8-Dihydrofolate + NAD+  (cytoplasm)
   Genes: evm.model.NODE_9573_length_63558_cov_31.496885.3

11. GTP 7,8-8,9-dihydrolase (GTPCI), EC 3.5.4.16
   GTP + H2O => 2-Amino-4-hydroxy-6-(erythro-1,2,3-trihydroxypropyl)dihydropteridinetriphosphate + Formate + 2 H+  (cytoplasm)
   Genes: evm.model.NODE_7140_length_356400_cov_29.455339.6

12. ATP:2-amino-4-hydroxy-6-hydroxymethyl-7,8-dihydropteridine 6'-pyrophosphotransferase (HPPK)
   2-Amino-4-hydroxy-6-hydroxymethyl-7,8-dihydropteridine + ATP => 2-Amino-7,8-dihydro-4-hydroxy-6-(diphosphooxymethyl)pteridine + AMP  (cytoplasm)
   Genes: evm.model.NODE_7140_length_356400_cov_29.455339.6

13. 5,6,7,8-Tetrahydrofolate:NAD+ oxidoreductase (THFOR1), EC 1.5.1.3
   Folate + 2 H+ + 2 NADH => 2 NAD+ + 5,6,7,8-Tetrahydrofolate  (cytoplasm)
   Genes: evm.model.NODE_9573_length_63558_cov_31.496885.3

14. 5,6,7,8-Tetrahydrofolate:NADP+ oxidoreductase (THFOR2), EC 1.5.1.3
   Folate + 2 H+ + 2 NADPH => 2 NADP+ + 5,6,7,8-Tetrahydrofolate  (cytoplasm)
   Genes: evm.model.NODE_9573_length_63558_cov_31.496885.3

Genes: evm.model.NODE_5111_length_67305_cov_25.220356.4, evm.model.NODE_5746_length_133249_cov_26.729649.22, evm.model.NODE_372_length_17042_cov_30.369909.3, NSV4U010068.m.28849, evm.model.NODE_4354_length_201559_cov_25.978880.27, evm.model.NODE_3463_length_5611_cov_45.437534.1, evm.model.NODE_9573_length_63558_cov_31.496885.3, evm.model.NODE_558_length_13477_cov_34.469391.2, evm.model.NODE_7140_length_356400_cov_29.455339.6, evm.model.NODE_638_length_19197_cov_28.823669.2